One subsystem of SRR9220596.asm1 (Gibbons-Lab/2021_microbiome_course_data), a genome-scale metabolic model of an organism or community that the file does not name: 4 reactions and 13 genes.
The model file names no subsystems; reactions are grouped by the subsystem or pathway that their identifiers have in BiGG, VMH, KEGG or MetaCyc, so a group may be only a fragment of its pathway.

- D-Glyceraldehyde + H+ + NADPH <-> Glycerol + NADP+ in the cytosol. Alcohol dehydrogenase  glycerol  NADP (EC 1.1.1.2, 1.1.1.21, 1.1.1.372, 1.1.1.72), encoded by k141_111_58 or k141_162_229 or k141_172_20 or k141_180_133 or k141_180_49.
- Glycerol -> 3-Hydroxypropanal + H2O in the cytosol. Glycerol dehydratase (EC 4.2.1.30), encoded by k141_90_215 and k141_90_216 and k141_90_217.
- ATP + Dihydroxyacetone -> ADP + Dihydroxyacetone phosphate + H+ in the cytosol. Dihydroxyacetone kinase (EC 2.7.1.29), encoded by k141_0_314 or k141_183_145.
- D-Glyceraldehyde + H2O + NAD+ -> (R)-Glycerate + 2 H+ + NADH in the cytosol. D-Glyceraldehyde dehydrogenase (EC 1.2.1.3), encoded by k141_0_42 or k141_111_57 or k141_162_41.

Genes: k141_111_58, k141_162_229, k141_172_20, k141_180_133, k141_180_49, k141_0_314, k141_183_145, k141_0_42, k141_111_57, k141_162_41, k141_90_215, k141_90_216, k141_90_217

Subsystem: Glycerolipid metabolism